One subsystem of KBase model GCF_000012565.1, a genome-scale metabolic model of Ehrlichia canis str. Jake: 6 reactions and 5 genes.
The model file names no subsystems; reactions are grouped by the subsystem or pathway that their identifiers have in BiGG, VMH, KEGG or MetaCyc, so a group may be only a fragment of its pathway.

reaction | equation | compartment | EC | gene rule | PMID
sedoheptulose-7-phosphate:D-glyceraldehyde-3-phosphate glyceronetransferase | Glyceraldehyde3-phosphate + Sedoheptulose7-phosphate ⇌ D-fructose-6-phosphate + D-Erythrose4-phosphate | cytosol | 2.2.1.2 | ECAJ_RS02395 | -
Sedoheptulose-7-phosphate:D-glyceraldehyde-3-phosphate glycolaldehyde transferase | Glyceraldehyde3-phosphate + Sedoheptulose7-phosphate ⇌ ribose-5-phosphate + D-Xylulose5-phosphate | cytosol | 2.2.1.1 | ECAJ_RS02905 | -
D-ribose-5-phosphate aldose-ketose-isomerase | ribose-5-phosphate ⇌ D-Ribulose5-phosphate | cytosol | 5.3.1.6 | ECAJ_RS02105 | -
D-Ribulose-5-phosphate 3-epimerase | D-Ribulose5-phosphate ⇌ D-Xylulose5-phosphate | cytosol | 5.1.3.1 | ECAJ_RS00265 | -
ATP:D-ribose-5-phosphate diphosphotransferase | ATP + ribose-5-phosphate ⇌ AMP + H+ + PRPP | cytosol | 2.7.6.1 | ECAJ_RS04245 | -
D-arabino-hex-3-ulose-6-phosphate formaldehyde-lyase (D-ribulose-5-phosphate-forming) | D-arabino-6-Phospho-hex-3-ulose → Formaldehyde + D-Ribulose5-phosphate | cytosol | 4.1.2.43 | - | -

Genes: ECAJ_RS02105, ECAJ_RS00265, ECAJ_RS02395, ECAJ_RS04245, ECAJ_RS02905

Subsystem: Pentose phosphate pathway